Model Exported from COBRA Toolbox (emilpaulitz/PCM): MetaCyc:sucrose biosynthesis II
Organism: an organism or community that the file does not name
5 reactions and 18 genes.

1. alpha-D-Glucose 6-phosphate ketol-isomerase, EC 5.3.1.9
   alpha-D-Glucose 6-phosphate <=> D-Fructose 6-phosphate  (chloroplast)
   Genes: lcl_NC_062966.1_prot_XP_047961992.1_4663

2. UDP-glucose:D-fructose-6-phosphate 2-alpha-D-glucosyltransferase, EC 2.4.1.14
   UDP-Glucose + D-Fructose 6-phosphate => Uridine diphosphate + H+, proton + Sucrose 6'-phosphate  (chloroplast)
   Genes: Potri.018G124700 or Potri.018G025100 or Potri.006G064300 or Potri.017G057800 or Potri.013G095500 or Potri.001G317600
   Note: Evidence and GPR from Uniprot or BRENDA

3. alpha-D-glucose 1,6-phosphomutase, EC 5.4.2.2
   2 H+, proton + Glucose 1-phosphate <=> D-Glucose 6-phosphate  (chloroplast)
   Genes: LOC125214301 or lcl_NC_062967.1_prot_XP_047971213.1_5424 or lcl_NC_062967.1_prot_XP_047971214.1_5425

4. sucrose-6F-phosphate phosphohydrolase, EC 3.1.3.24
   H2O, water + Sucrose 6'-phosphate => Orthophosphate + 2 H+, proton + Sucrose  (chloroplast)
   Genes: Potri.006G199800 or Potri.008G013300 or Potri.016G066100
   Note: Evidence and GPR from Uniprot or BRENDA

5. Phosphoglucomutase, EC 5.4.2.2
   beta-D-glucose 6-phosphate <=> Glucose 1-phosphate  (chloroplast)
   Genes: LOC125214301 or lcl_NC_062967.1_prot_XP_047971213.1_5424 or lcl_NC_062967.1_prot_XP_047971214.1_5425 or lcl_NC_062967.1_prot_XP_047971386.1_8127 or lcl_NC_062967.1_prot_XP_047971387.1_8128 or lcl_NC_062968.1_prot_XP_047982514.1_937 or lcl_NC_062968.1_prot_XP_047982515.1_938 or lcl_NC_062968.1_prot_XP_047982516.1_939

Genes: lcl_NC_062966.1_prot_XP_047961992.1_4663, LOC125214301, lcl_NC_062967.1_prot_XP_047971213.1_5424, lcl_NC_062967.1_prot_XP_047971214.1_5425, lcl_NC_062967.1_prot_XP_047971386.1_8127, lcl_NC_062967.1_prot_XP_047971387.1_8128, lcl_NC_062968.1_prot_XP_047982514.1_937, lcl_NC_062968.1_prot_XP_047982515.1_938, lcl_NC_062968.1_prot_XP_047982516.1_939, Potri.006G199800, Potri.008G013300, Potri.016G066100, Potri.018G124700, Potri.018G025100, Potri.006G064300, Potri.017G057800, Potri.013G095500, Potri.001G317600